# Fatty acid metabolism - Aphidius gifuensis
KEGG pathway agif01212
Organism: Aphidius gifuensis (Eukaryotes > Animals > Insects > Hymenoptera)
Projected from a reference pathway through KEGG orthologs, so not all of it need apply to this organism.
Class: Pathway map

## Fatty acid biosynthesis, elongation (module M00083, complete in this genome)
1. Acetyl-[acyl-carrier protein] + Malonyl-[acyl-carrier protein] => Acetoacetyl-[acp]. Acetyl-[acyl-carrier protein] + Malonyl-[acyl-carrier protein] <=> Acetoacetyl-[acp] + CO2 + Acyl-carrier protein (R04355, EC 2.3.1.179, 2.3.1.85). Catalysed by fatty acid synthase, animal type: 122850599, FASN1 (122854259), 122856284, 122856308, 122856310, 122858803, 122858805, 122858806; 3-oxoacyl-[acyl-carrier-protein] synthase II: 122858368.
2. Acetoacetyl-[acp] => (3R)-3-Hydroxybutanoyl-[acyl-carrier protein]. (3R)-3-Hydroxybutanoyl-[acyl-carrier protein] + NADP+ <=> Acetoacetyl-[acp] + NADPH + H+ (R04533, EC 2.3.1.85). Catalysed by fatty acid synthase, animal type: 122850599, FASN1, 122856284, 122856308, 122856310, 122858803, 122858805, 122858806.
3. (3R)-3-Hydroxybutanoyl-[acyl-carrier protein] => But-2-enoyl-[acyl-carrier protein]. (3R)-3-Hydroxybutanoyl-[acyl-carrier protein] <=> But-2-enoyl-[acyl-carrier protein] + H2O (R04428, EC 2.3.1.85). Catalysed by fatty acid synthase, animal type: 122850599, FASN1, 122856284, 122856308, 122856310, 122858803, 122858805, 122858806.
4. But-2-enoyl-[acyl-carrier protein] => Butyryl-[acp]. Butyryl-[acp] + NADP+ <=> But-2-enoyl-[acyl-carrier protein] + NADPH + H+ (R04430, EC 2.3.1.85, 1.3.1.-). Catalysed by fatty acid synthase, animal type: 122850599, FASN1, 122856284, 122856308, 122856310, 122858803, 122858805, 122858806; mitochondrial enoyl-[acyl-carrier protein] reductase / trans-2-enoyl-CoA reductase: 122848304.
5. Butyryl-[acp] + Malonyl-[acyl-carrier protein] => 3-Oxohexanoyl-[acp]. Butyryl-[acp] + Malonyl-[acyl-carrier protein] <=> 3-Oxohexanoyl-[acp] + CO2 + Acyl-carrier protein (R04952, EC 2.3.1.179, 2.3.1.85). Catalysed by fatty acid synthase, animal type: 122850599, FASN1, 122856284, 122856308, 122856310, 122858803, 122858805, 122858806; 3-oxoacyl-[acyl-carrier-protein] synthase II: 122858368.
6. 3-Oxohexanoyl-[acp] => (3R)-3-Hydroxyhexanoyl-[acyl-carrier protein]. (3R)-3-Hydroxyhexanoyl-[acyl-carrier protein] + NADP+ <=> 3-Oxohexanoyl-[acp] + NADPH + H+ (R04953, EC 2.3.1.85). Catalysed by fatty acid synthase, animal type: 122850599, FASN1, 122856284, 122856308, 122856310, 122858803, 122858805, 122858806.
7. (3R)-3-Hydroxyhexanoyl-[acyl-carrier protein] => trans-Hex-2-enoyl-[acp]. (3R)-3-Hydroxyhexanoyl-[acyl-carrier protein] <=> trans-Hex-2-enoyl-[acp] + H2O (R04954, EC 2.3.1.85). Catalysed by fatty acid synthase, animal type: 122850599, FASN1, 122856284, 122856308, 122856310, 122858803, 122858805, 122858806.
8. trans-Hex-2-enoyl-[acp] => Hexanoyl-[acp]. Hexanoyl-[acp] + NADP+ <=> trans-Hex-2-enoyl-[acp] + NADPH + H+ (R04956, EC 2.3.1.85, 1.3.1.-). Catalysed by fatty acid synthase, animal type: 122850599, FASN1, 122856284, 122856308, 122856310, 122858803, 122858805, 122858806; mitochondrial enoyl-[acyl-carrier protein] reductase / trans-2-enoyl-CoA reductase: 122848304.
9. Hexanoyl-[acp] + Malonyl-[acyl-carrier protein] => 3-Oxooctanoyl-[acp]. Hexanoyl-[acp] + Malonyl-[acyl-carrier protein] <=> 3-Oxooctanoyl-[acp] + CO2 + Acyl-carrier protein (R04957, EC 2.3.1.179, 2.3.1.85). Catalysed by fatty acid synthase, animal type: 122850599, FASN1, 122856284, 122856308, 122856310, 122858803, 122858805, 122858806; 3-oxoacyl-[acyl-carrier-protein] synthase II: 122858368.
10. 3-Oxooctanoyl-[acp] => (3R)-3-Hydroxyoctanoyl-[acyl-carrier protein]. (3R)-3-Hydroxyoctanoyl-[acyl-carrier protein] + NADP+ <=> 3-Oxooctanoyl-[acp] + NADPH + H+ (R04536, EC 2.3.1.85). Catalysed by fatty acid synthase, animal type: 122850599, FASN1, 122856284, 122856308, 122856310, 122858803, 122858805, 122858806.
11. (3R)-3-Hydroxyoctanoyl-[acyl-carrier protein] => trans-Oct-2-enoyl-[acp]. (3R)-3-Hydroxyoctanoyl-[acyl-carrier protein] <=> trans-Oct-2-enoyl-[acp] + H2O (R04537, EC 2.3.1.85). Catalysed by fatty acid synthase, animal type: 122850599, FASN1, 122856284, 122856308, 122856310, 122858803, 122858805, 122858806.
12. trans-Oct-2-enoyl-[acp] => Octanoyl-[acp]. Octanoyl-[acp] + NADP+ <=> trans-Oct-2-enoyl-[acp] + NADPH + H+ (R04959, EC 2.3.1.85, 1.3.1.-). Catalysed by fatty acid synthase, animal type: 122850599, FASN1, 122856284, 122856308, 122856310, 122858803, 122858805, 122858806; mitochondrial enoyl-[acyl-carrier protein] reductase / trans-2-enoyl-CoA reductase: 122848304.
13. Octanoyl-[acp] + Malonyl-[acyl-carrier protein] => 3-Oxodecanoyl-[acp]. Octanoyl-[acp] + Malonyl-[acyl-carrier protein] <=> 3-Oxodecanoyl-[acp] + CO2 + Acyl-carrier protein (R04960, EC 2.3.1.179, 2.3.1.85). Catalysed by fatty acid synthase, animal type: 122850599, FASN1, 122856284, 122856308, 122856310, 122858803, 122858805, 122858806; 3-oxoacyl-[acyl-carrier-protein] synthase II: 122858368.
14. 3-Oxodecanoyl-[acp] => (3R)-3-Hydroxydecanoyl-[acyl-carrier protein]. (3R)-3-Hydroxydecanoyl-[acyl-carrier protein] + NADP+ <=> 3-Oxodecanoyl-[acp] + NADPH (R04534, EC 2.3.1.85). Catalysed by fatty acid synthase, animal type: 122850599, FASN1, 122856284, 122856308, 122856310, 122858803, 122858805, 122858806.
15. (3R)-3-Hydroxydecanoyl-[acyl-carrier protein] => trans-Dec-2-enoyl-[acp]. (3R)-3-Hydroxydecanoyl-[acyl-carrier protein] <=> trans-Dec-2-enoyl-[acp] + H2O (R04535, EC 2.3.1.85). Catalysed by fatty acid synthase, animal type: 122850599, FASN1, 122856284, 122856308, 122856310, 122858803, 122858805, 122858806.
16. trans-Dec-2-enoyl-[acp] => Decanoyl-[acp]. Decanoyl-[acp] + NADP+ <=> trans-Dec-2-enoyl-[acp] + NADPH + H+ (R04962, EC 2.3.1.85, 1.3.1.-). Catalysed by fatty acid synthase, animal type: 122850599, FASN1, 122856284, 122856308, 122856310, 122858803, 122858805, 122858806; mitochondrial enoyl-[acyl-carrier protein] reductase / trans-2-enoyl-CoA reductase: 122848304.
17. Decanoyl-[acp] + Malonyl-[acyl-carrier protein] => 3-Oxododecanoyl-[acp]. Decanoyl-[acp] + Malonyl-[acyl-carrier protein] <=> 3-Oxododecanoyl-[acp] + CO2 + Acyl-carrier protein (R04963, EC 2.3.1.179, 2.3.1.85). Catalysed by fatty acid synthase, animal type: 122850599, FASN1, 122856284, 122856308, 122856310, 122858803, 122858805, 122858806; 3-oxoacyl-[acyl-carrier-protein] synthase II: 122858368.
18. 3-Oxododecanoyl-[acp] => (3R)-3-Hydroxydodecanoyl-[acyl-carrier protein]. (3R)-3-Hydroxydodecanoyl-[acyl-carrier protein] + NADP+ <=> 3-Oxododecanoyl-[acp] + NADPH + H+ (R04964, EC 2.3.1.85). Catalysed by fatty acid synthase, animal type: 122850599, FASN1, 122856284, 122856308, 122856310, 122858803, 122858805, 122858806.
19. (3R)-3-Hydroxydodecanoyl-[acyl-carrier protein] => trans-Dodec-2-enoyl-[acp]. (3R)-3-Hydroxydodecanoyl-[acyl-carrier protein] <=> trans-Dodec-2-enoyl-[acp] + H2O (R04965, EC 2.3.1.85). Catalysed by fatty acid synthase, animal type: 122850599, FASN1, 122856284, 122856308, 122856310, 122858803, 122858805, 122858806.
20. trans-Dodec-2-enoyl-[acp] => Dodecanoyl-[acyl-carrier protein]. Dodecanoyl-[acyl-carrier protein] + NADP+ <=> trans-Dodec-2-enoyl-[acp] + NADPH + H+ (R04725, EC 2.3.1.85, 1.3.1.-). Catalysed by fatty acid synthase, animal type: 122850599, FASN1, 122856284, 122856308, 122856310, 122858803, 122858805, 122858806; mitochondrial enoyl-[acyl-carrier protein] reductase / trans-2-enoyl-CoA reductase: 122848304.
21. Dodecanoyl-[acyl-carrier protein] + Malonyl-[acyl-carrier protein] => 3-Oxotetradecanoyl-[acp]. Dodecanoyl-[acyl-carrier protein] + Malonyl-[acyl-carrier protein] <=> 3-Oxotetradecanoyl-[acp] + CO2 + Acyl-carrier protein (R04726, EC 2.3.1.179, 2.3.1.85). Catalysed by fatty acid synthase, animal type: 122850599, FASN1, 122856284, 122856308, 122856310, 122858803, 122858805, 122858806; 3-oxoacyl-[acyl-carrier-protein] synthase II: 122858368.
22. 3-Oxotetradecanoyl-[acp] => (3R)-3-Hydroxytetradecanoyl-[acyl-carrier protein]. (3R)-3-Hydroxytetradecanoyl-[acyl-carrier protein] + NADP+ <=> 3-Oxotetradecanoyl-[acp] + NADPH + H+ (R04566, EC 2.3.1.85). Catalysed by fatty acid synthase, animal type: 122850599, FASN1, 122856284, 122856308, 122856310, 122858803, 122858805, 122858806.
23. (3R)-3-Hydroxytetradecanoyl-[acyl-carrier protein] => trans-Tetradec-2-enoyl-[acp]. (3R)-3-Hydroxytetradecanoyl-[acyl-carrier protein] <=> trans-Tetradec-2-enoyl-[acp] + H2O (R04568, EC 2.3.1.85). Catalysed by fatty acid synthase, animal type: 122850599, FASN1, 122856284, 122856308, 122856310, 122858803, 122858805, 122858806.
24. trans-Tetradec-2-enoyl-[acp] => Tetradecanoyl-[acp]. Tetradecanoyl-[acp] + NADP+ <=> trans-Tetradec-2-enoyl-[acp] + NADPH + H+ (R04967, EC 2.3.1.85, 1.3.1.-). Catalysed by fatty acid synthase, animal type: 122850599, FASN1, 122856284, 122856308, 122856310, 122858803, 122858805, 122858806; mitochondrial enoyl-[acyl-carrier protein] reductase / trans-2-enoyl-CoA reductase: 122848304.
25. Tetradecanoyl-[acp] + Malonyl-[acyl-carrier protein] => 3-Oxohexadecanoyl-[acp]. Tetradecanoyl-[acp] + Malonyl-[acyl-carrier protein] <=> 3-Oxohexadecanoyl-[acp] + CO2 + Acyl-carrier protein (R04968, EC 2.3.1.179, 2.3.1.85). Catalysed by fatty acid synthase, animal type: 122850599, FASN1, 122856284, 122856308, 122856310, 122858803, 122858805, 122858806; 3-oxoacyl-[acyl-carrier-protein] synthase II: 122858368.
26. 3-Oxohexadecanoyl-[acp] => (3R)-3-Hydroxypalmitoyl-[acyl-carrier protein]. (3R)-3-Hydroxypalmitoyl-[acyl-carrier protein] + NADP+ <=> 3-Oxohexadecanoyl-[acp] + NADPH + H+ (R04543, EC 2.3.1.85). Catalysed by fatty acid synthase, animal type: 122850599, FASN1, 122856284, 122856308, 122856310, 122858803, 122858805, 122858806.
27. (3R)-3-Hydroxypalmitoyl-[acyl-carrier protein] => trans-Hexadec-2-enoyl-[acp]. (3R)-3-Hydroxypalmitoyl-[acyl-carrier protein] <=> trans-Hexadec-2-enoyl-[acp] + H2O (R04544, EC 2.3.1.85). Catalysed by fatty acid synthase, animal type: 122850599, FASN1, 122856284, 122856308, 122856310, 122858803, 122858805, 122858806.
28. trans-Hexadec-2-enoyl-[acp] => Hexadecanoyl-[acp]. Hexadecanoyl-[acp] + NADP+ <=> trans-Hexadec-2-enoyl-[acp] + NADPH + H+ (R04970, EC 2.3.1.85, 1.3.1.-). Catalysed by fatty acid synthase, animal type: 122850599, FASN1, 122856284, 122856308, 122856310, 122858803, 122858805, 122858806; mitochondrial enoyl-[acyl-carrier protein] reductase / trans-2-enoyl-CoA reductase: 122848304.

## beta-Oxidation (module M00087, complete in this genome)
1. Palmitoyl-CoA => trans-Hexadec-2-enoyl-CoA. Palmitoyl-CoA + FAD <=> trans-Hexadec-2-enoyl-CoA + FADH2 (R01279, EC 1.3.3.6, 1.3.8.7, 1.3.8.9). Catalysed by acyl-CoA oxidase: ACOX1 (122854189), 122858314; acyl-CoA dehydrogenase: Mcad (122856638); very long chain acyl-CoA dehydrogenase: 122849565, Acadvl (122855670).
2. trans-Hexadec-2-enoyl-CoA <=> (S)-3-Hydroxyhexadecanoyl-CoA. (S)-3-Hydroxyhexadecanoyl-CoA <=> trans-Hexadec-2-enoyl-CoA + H2O (R04738, EC 4.2.1.17). Catalysed by enoyl-CoA hydratase: Echs1 (122858818); enoyl-CoA hydratase / long-chain 3-hydroxyacyl-CoA dehydrogenase: Mtpalpha (122860743).
3. (S)-3-Hydroxyhexadecanoyl-CoA <=> 3-Oxopalmitoyl-CoA. (S)-3-Hydroxyhexadecanoyl-CoA + NAD+ <=> 3-Oxopalmitoyl-CoA + NADH + H+ (R04737, EC 1.1.1.211). Catalysed by enoyl-CoA hydratase / long-chain 3-hydroxyacyl-CoA dehydrogenase: Mtpalpha.
4. 3-Oxopalmitoyl-CoA <=> Tetradecanoyl-CoA + Acetyl-CoA. Tetradecanoyl-CoA + Acetyl-CoA <=> CoA + 3-Oxopalmitoyl-CoA (R03991, EC 2.3.1.16). Catalysed by acetyl-CoA acyltransferase 2: yip2 (122852971); acetyl-CoA acyltransferase: Mtpbeta (122859378).
5. Tetradecanoyl-CoA => trans-Tetradec-2-enoyl-CoA. Tetradecanoyl-CoA + FAD <=> trans-Tetradec-2-enoyl-CoA + FADH2 (R03990, EC 1.3.3.6, 1.3.8.7, 1.3.8.9). Catalysed by acyl-CoA oxidase: ACOX1, 122858314; acyl-CoA dehydrogenase: Mcad; very long chain acyl-CoA dehydrogenase: 122849565, Acadvl.
6. trans-Tetradec-2-enoyl-CoA <=> (S)-3-Hydroxytetradecanoyl-CoA. (S)-3-Hydroxytetradecanoyl-CoA <=> trans-Tetradec-2-enoyl-CoA + H2O (R04740, EC 4.2.1.17). Catalysed by enoyl-CoA hydratase: Echs1; enoyl-CoA hydratase / long-chain 3-hydroxyacyl-CoA dehydrogenase: Mtpalpha.
7. (S)-3-Hydroxytetradecanoyl-CoA <=> 3-Oxotetradecanoyl-CoA. (S)-3-Hydroxytetradecanoyl-CoA + NAD+ <=> 3-Oxotetradecanoyl-CoA + NADH (R04739, EC 1.1.1.211). Catalysed by enoyl-CoA hydratase / long-chain 3-hydroxyacyl-CoA dehydrogenase: Mtpalpha.
8. 3-Oxotetradecanoyl-CoA <=> Lauroyl-CoA + Acetyl-CoA. Lauroyl-CoA + Acetyl-CoA <=> CoA + 3-Oxotetradecanoyl-CoA (R03858, EC 2.3.1.16). Catalysed by acetyl-CoA acyltransferase 2: yip2; acetyl-CoA acyltransferase: Mtpbeta.
9. Lauroyl-CoA => 2-trans-Dodecenoyl-CoA. Lauroyl-CoA + FAD <=> 2-trans-Dodecenoyl-CoA + FADH2 (R03857, EC 1.3.3.6, 1.3.8.7). Catalysed by acyl-CoA oxidase: ACOX1, 122858314; acyl-CoA dehydrogenase: Mcad.
10. 2-trans-Dodecenoyl-CoA <=> (S)-3-Hydroxydodecanoyl-CoA. (S)-3-Hydroxydodecanoyl-CoA <=> 2-trans-Dodecenoyl-CoA + H2O (R04170, EC 4.2.1.17). Catalysed by enoyl-CoA hydratase: Echs1; enoyl-CoA hydratase / long-chain 3-hydroxyacyl-CoA dehydrogenase: Mtpalpha.
11. (S)-3-Hydroxydodecanoyl-CoA <=> 3-Oxododecanoyl-CoA. (S)-3-Hydroxydodecanoyl-CoA + NAD+ <=> 3-Oxododecanoyl-CoA + NADH + H+ (R04741, EC 1.1.1.211). Catalysed by enoyl-CoA hydratase / long-chain 3-hydroxyacyl-CoA dehydrogenase: Mtpalpha.
12. 3-Oxododecanoyl-CoA <=> Decanoyl-CoA + Acetyl-CoA. Decanoyl-CoA + Acetyl-CoA <=> CoA + 3-Oxododecanoyl-CoA (R04742, EC 2.3.1.16). Catalysed by acetyl-CoA acyltransferase 2: yip2; acetyl-CoA acyltransferase: Mtpbeta.
13. Decanoyl-CoA => trans-Dec-2-enoyl-CoA. Decanoyl-CoA + FAD <=> trans-Dec-2-enoyl-CoA + FADH2 (R04754, EC 1.3.3.6, 1.3.8.7). Catalysed by acyl-CoA oxidase: ACOX1, 122858314; acyl-CoA dehydrogenase: Mcad.
14. trans-Dec-2-enoyl-CoA <=> (S)-Hydroxydecanoyl-CoA. (S)-Hydroxydecanoyl-CoA <=> trans-Dec-2-enoyl-CoA + H2O (R04744, EC 4.2.1.17). Catalysed by enoyl-CoA hydratase: Echs1; enoyl-CoA hydratase / long-chain 3-hydroxyacyl-CoA dehydrogenase: Mtpalpha.
15. (S)-Hydroxydecanoyl-CoA <=> 3-Oxodecanoyl-CoA. (S)-Hydroxydecanoyl-CoA + NAD+ <=> 3-Oxodecanoyl-CoA + NADH + H+ (R04743, EC 1.1.1.211). Catalysed by enoyl-CoA hydratase / long-chain 3-hydroxyacyl-CoA dehydrogenase: Mtpalpha.
16. 3-Oxodecanoyl-CoA <=> Octanoyl-CoA + Acetyl-CoA. Octanoyl-CoA + Acetyl-CoA <=> CoA + 3-Oxodecanoyl-CoA (R03778, EC 2.3.1.16). Catalysed by acetyl-CoA acyltransferase 2: yip2; acetyl-CoA acyltransferase: Mtpbeta.
17. Octanoyl-CoA => trans-Oct-2-enoyl-CoA. Octanoyl-CoA + FAD <=> trans-Oct-2-enoyl-CoA + FADH2 (R03777, EC 1.3.3.6, 1.3.8.7). Catalysed by acyl-CoA oxidase: ACOX1, 122858314; acyl-CoA dehydrogenase: Mcad.
18. trans-Oct-2-enoyl-CoA <=> (S)-3-Hydroxyoctanoyl-CoA. (S)-3-Hydroxyoctanoyl-CoA <=> trans-Oct-2-enoyl-CoA + H2O (R04746, EC 4.2.1.17). Catalysed by enoyl-CoA hydratase: Echs1; enoyl-CoA hydratase / long-chain 3-hydroxyacyl-CoA dehydrogenase: Mtpalpha.
19. (S)-3-Hydroxyoctanoyl-CoA <=> 3-Oxooctanoyl-CoA. (S)-3-Hydroxyoctanoyl-CoA + NAD+ <=> 3-Oxooctanoyl-CoA + NADH + H+ (R04745, EC 1.1.1.211). Catalysed by enoyl-CoA hydratase / long-chain 3-hydroxyacyl-CoA dehydrogenase: Mtpalpha.
20. 3-Oxooctanoyl-CoA <=> Hexanoyl-CoA + Acetyl-CoA. Hexanoyl-CoA + Acetyl-CoA <=> CoA + 3-Oxooctanoyl-CoA (R04747, EC 2.3.1.16). Catalysed by acetyl-CoA acyltransferase 2: yip2; acetyl-CoA acyltransferase: Mtpbeta.
21. Hexanoyl-CoA => trans-Hex-2-enoyl-CoA. Hexanoyl-CoA + FAD <=> trans-Hex-2-enoyl-CoA + FADH2 (R04751, EC 1.3.3.6, 1.3.8.1, 1.3.8.5, 1.3.8.7). Catalysed by acyl-CoA oxidase: ACOX1, 122858314; butyryl-CoA dehydrogenase: Arc42 (122848925); acyl-CoA dehydrogenase: Mcad; short-chain 2-methylacyl-CoA dehydrogenase: 122848924.
22. trans-Hex-2-enoyl-CoA <=> (S)-Hydroxyhexanoyl-CoA. (S)-Hydroxyhexanoyl-CoA <=> trans-Hex-2-enoyl-CoA + H2O (R04749, EC 4.2.1.17). Catalysed by enoyl-CoA hydratase: Echs1; enoyl-CoA hydratase / long-chain 3-hydroxyacyl-CoA dehydrogenase: Mtpalpha.
23. (S)-Hydroxyhexanoyl-CoA <=> 3-Oxohexanoyl-CoA. (S)-Hydroxyhexanoyl-CoA + NAD+ <=> 3-Oxohexanoyl-CoA + NADH + H+ (R04748, EC 1.1.1.211). Catalysed by enoyl-CoA hydratase / long-chain 3-hydroxyacyl-CoA dehydrogenase: Mtpalpha.
24. 3-Oxohexanoyl-CoA <=> Butanoyl-CoA + Acetyl-CoA. Acetyl-CoA + Butanoyl-CoA <=> CoA + 3-Oxohexanoyl-CoA (R01177, EC 2.3.1.16, 2.3.1.9). Catalysed by acetyl-CoA C-acetyltransferase: Acat1 (122852581), Acat2 (122857721); acetyl-CoA acyltransferase 2: yip2; acetyl-CoA acyltransferase: Mtpbeta.
25. Butanoyl-CoA <=> Crotonoyl-CoA. Butanoyl-CoA + FAD <=> FADH2 + Crotonoyl-CoA (R01175, EC 1.3.3.6, 1.3.8.1, 1.3.8.7). Catalysed by acyl-CoA oxidase: ACOX1, 122858314; butyryl-CoA dehydrogenase: Arc42; acyl-CoA dehydrogenase: Mcad; short-chain 2-methylacyl-CoA dehydrogenase: 122848924.
26. Crotonoyl-CoA <=> (S)-3-Hydroxybutanoyl-CoA. (S)-3-Hydroxybutanoyl-CoA <=> Crotonoyl-CoA + H2O (R03026, EC 4.2.1.17). Catalysed by enoyl-CoA hydratase: Echs1; enoyl-CoA hydratase / long-chain 3-hydroxyacyl-CoA dehydrogenase: Mtpalpha.
27. (S)-3-Hydroxybutanoyl-CoA <=> Acetoacetyl-CoA. Reaction R01975. No gene is listed for this step.
28. Acetoacetyl-CoA <=> Acetyl-CoA. 2 Acetyl-CoA <=> CoA + Acetoacetyl-CoA (R00238, EC 2.3.1.16, 2.3.1.9). Catalysed by acetyl-CoA C-acetyltransferase: Acat1, Acat2; acetyl-CoA acyltransferase 2: yip2; acetyl-CoA acyltransferase: Mtpbeta.

## Fatty acid elongation in mitochondria (module M00085, complete in this genome)
1. Acyl-CoA + Acetyl-CoA => 3-Oxoacyl-CoA. Acyl-CoA + Acetyl-CoA <=> CoA + 3-Oxoacyl-CoA (R00391, EC 2.3.1.16). Catalysed by acetyl-CoA acyltransferase 2: yip2; acetyl-CoA acyltransferase: Mtpbeta.
2. 3-Oxoacyl-CoA => (3S)-3-Hydroxyacyl-CoA. (3S)-3-Hydroxyacyl-CoA + NAD+ <=> 3-Oxoacyl-CoA + NADH + H+ (R01778, EC 1.1.1.211). Catalysed by enoyl-CoA hydratase / long-chain 3-hydroxyacyl-CoA dehydrogenase: Mtpalpha.
3. (3S)-3-Hydroxyacyl-CoA => trans-2,3-Dehydroacyl-CoA. (3S)-3-Hydroxyacyl-CoA <=> trans-2,3-Dehydroacyl-CoA + H2O (R02685, EC 4.2.1.17). Catalysed by enoyl-CoA hydratase: Echs1; enoyl-CoA hydratase / long-chain 3-hydroxyacyl-CoA dehydrogenase: Mtpalpha.
4. trans-2,3-Dehydroacyl-CoA => Acyl-CoA. Acyl-CoA + NADP+ <=> trans-2,3-Dehydroacyl-CoA + NADPH + H+ (R07162, EC 1.3.1.38). Catalysed by mitochondrial enoyl-[acyl-carrier protein] reductase / trans-2-enoyl-CoA reductase: 122848304.
5. From the substrate of step 1: Butanoyl-CoA + Acetyl-CoA <=> 3-Oxohexanoyl-CoA. Reaction R01177 (Acat1, Acat2, yip2, Mtpbeta), as in step 24 of module M00087.
6. 3-Oxohexanoyl-CoA <=> (S)-Hydroxyhexanoyl-CoA. Reaction R04748 (Mtpalpha), as in step 23 of module M00087.
7. (S)-Hydroxyhexanoyl-CoA <=> trans-Hex-2-enoyl-CoA. Reaction R04749 (Echs1, Mtpalpha), as in step 22 of module M00087.
8. trans-Hex-2-enoyl-CoA => Hexanoyl-CoA. trans-Hex-2-enoyl-CoA + NADPH + H+ <=> Hexanoyl-CoA + NADP+ (R06985, EC 1.3.1.38). Catalysed by mitochondrial enoyl-[acyl-carrier protein] reductase / trans-2-enoyl-CoA reductase: 122848304.
9. Hexanoyl-CoA + Acetyl-CoA <=> 3-Oxooctanoyl-CoA. Reaction R04747 (yip2, Mtpbeta), as in step 20 of module M00087.
10. 3-Oxooctanoyl-CoA <=> (S)-3-Hydroxyoctanoyl-CoA. Reaction R04745 (Mtpalpha), as in step 19 of module M00087.
11. (S)-3-Hydroxyoctanoyl-CoA <=> trans-Oct-2-enoyl-CoA. Reaction R04746 (Echs1, Mtpalpha), as in step 18 of module M00087.
12. trans-Oct-2-enoyl-CoA => Octanoyl-CoA. Octanoyl-CoA + NADP+ <=> trans-Oct-2-enoyl-CoA + NADPH + H+ (R03776, EC 1.3.1.38). Catalysed by mitochondrial enoyl-[acyl-carrier protein] reductase / trans-2-enoyl-CoA reductase: 122848304.
13. Octanoyl-CoA + Acetyl-CoA <=> 3-Oxodecanoyl-CoA. Reaction R03778 (yip2, Mtpbeta), as in step 16 of module M00087.
14. 3-Oxodecanoyl-CoA <=> (S)-Hydroxydecanoyl-CoA. Reaction R04743 (Mtpalpha), as in step 15 of module M00087.
15. (S)-Hydroxydecanoyl-CoA <=> trans-Dec-2-enoyl-CoA. Reaction R04744 (Echs1, Mtpalpha), as in step 14 of module M00087.
16. trans-Dec-2-enoyl-CoA => Decanoyl-CoA. Decanoyl-CoA + NADP+ <=> trans-Dec-2-enoyl-CoA + NADPH + H+ (R04753, EC 1.3.1.38). Catalysed by mitochondrial enoyl-[acyl-carrier protein] reductase / trans-2-enoyl-CoA reductase: 122848304.
17. Decanoyl-CoA + Acetyl-CoA <=> 3-Oxododecanoyl-CoA. Reaction R04742 (yip2, Mtpbeta), as in step 12 of module M00087.
18. 3-Oxododecanoyl-CoA <=> (S)-3-Hydroxydodecanoyl-CoA. Reaction R04741 (Mtpalpha), as in step 11 of module M00087.
19. (S)-3-Hydroxydodecanoyl-CoA <=> 2-trans-Dodecenoyl-CoA. Reaction R04170 (Echs1, Mtpalpha), as in step 10 of module M00087.
20. 2-trans-Dodecenoyl-CoA => Lauroyl-CoA. Lauroyl-CoA + NADP+ <=> 2-trans-Dodecenoyl-CoA + NADPH + H+ (R03856, EC 1.3.1.38). Catalysed by mitochondrial enoyl-[acyl-carrier protein] reductase / trans-2-enoyl-CoA reductase: 122848304.
21. Lauroyl-CoA + Acetyl-CoA <=> 3-Oxotetradecanoyl-CoA. Reaction R03858 (yip2, Mtpbeta), as in step 8 of module M00087.
22. 3-Oxotetradecanoyl-CoA <=> (S)-3-Hydroxytetradecanoyl-CoA. Reaction R04739 (Mtpalpha), as in step 7 of module M00087.
23. (S)-3-Hydroxytetradecanoyl-CoA <=> trans-Tetradec-2-enoyl-CoA. Reaction R04740 (Echs1, Mtpalpha), as in step 6 of module M00087.
24. trans-Tetradec-2-enoyl-CoA => Tetradecanoyl-CoA. Tetradecanoyl-CoA + NADP+ <=> trans-Tetradec-2-enoyl-CoA + NADPH + H+ (R03989, EC 1.3.1.38). Catalysed by mitochondrial enoyl-[acyl-carrier protein] reductase / trans-2-enoyl-CoA reductase: 122848304.
25. Tetradecanoyl-CoA + Acetyl-CoA <=> 3-Oxopalmitoyl-CoA. Reaction R03991 (yip2, Mtpbeta), as in step 4 of module M00087.
26. 3-Oxopalmitoyl-CoA <=> (S)-3-Hydroxyhexadecanoyl-CoA. Reaction R04737 (Mtpalpha), as in step 3 of module M00087.
27. (S)-3-Hydroxyhexadecanoyl-CoA <=> trans-Hexadec-2-enoyl-CoA. Reaction R04738 (Echs1, Mtpalpha), as in step 2 of module M00087.
28. trans-Hexadec-2-enoyl-CoA => Palmitoyl-CoA. Palmitoyl-CoA + NADP+ <=> trans-Hexadec-2-enoyl-CoA + NADPH + H+ (R01278, EC 1.3.1.38). Catalysed by mitochondrial enoyl-[acyl-carrier protein] reductase / trans-2-enoyl-CoA reductase: 122848304.

## beta-Oxidation, peroxisome, VLCFA (module M00861, complete in this genome)
1. (6Z,9Z,12Z,15Z,18Z,21Z)-Tetracosahexaenoyl-CoA => (2E,6Z,9Z,12Z,15Z,18Z,21Z)-Tetracosaheptaenoyl-CoA. (6Z,9Z,12Z,15Z,18Z,21Z)-Tetracosahexaenoyl-CoA + Oxygen <=> (2E,6Z,9Z,12Z,15Z,18Z,21Z)-Tetracosaheptaenoyl-CoA + Hydrogen peroxide (R07934, EC 1.3.3.6). Catalysed by acyl-CoA oxidase: ACOX1, 122858314.
2. (2E,6Z,9Z,12Z,15Z,18Z,21Z)-Tetracosaheptaenoyl-CoA => (3R,6Z,9Z,12Z,15Z,18Z,21Z)-3-Hydroxytetracosahexaenoyl-CoA. (3R,6Z,9Z,12Z,15Z,18Z,21Z)-3-Hydroxytetracosahexaenoyl-CoA <=> (2E,6Z,9Z,12Z,15Z,18Z,21Z)-Tetracosaheptaenoyl-CoA + H2O (R07935, EC 4.2.1.119). Catalysed by (3R)-3-hydroxyacyl-CoA dehydrogenase / 3a,7a,12a-trihydroxy-5b-cholest-24-enoyl-CoA hydratase / enoyl-CoA hydratase 2: Mfe2 (122847409).
3. (3R,6Z,9Z,12Z,15Z,18Z,21Z)-3-Hydroxytetracosahexaenoyl-CoA => (6Z,9Z,12Z,15Z,18Z,21Z)-3-Oxotetracosahexaenoyl-CoA. (3R,6Z,9Z,12Z,15Z,18Z,21Z)-3-Hydroxytetracosahexaenoyl-CoA + NAD+ <=> (6Z,9Z,12Z,15Z,18Z,21Z)-3-Oxotetracosahexaenoyl-CoA + NADH + H+ (R07936, EC 1.1.1.-). Catalysed by (3R)-3-hydroxyacyl-CoA dehydrogenase / 3a,7a,12a-trihydroxy-5b-cholest-24-enoyl-CoA hydratase / enoyl-CoA hydratase 2: Mfe2.
4. (6Z,9Z,12Z,15Z,18Z,21Z)-3-Oxotetracosahexaenoyl-CoA => (4Z,7Z,10Z,13Z,16Z,19Z)-Docosahexaenoyl-CoA. (4Z,7Z,10Z,13Z,16Z,19Z)-Docosahexaenoyl-CoA + Acetyl-CoA <=> CoA + (6Z,9Z,12Z,15Z,18Z,21Z)-3-Oxotetracosahexaenoyl-CoA (R07937, EC 2.3.1.176). Catalysed by sterol carrier protein 2: ScpX (122860480).
5. New starting compound: (6Z,9Z,12Z,15Z,18Z)-Tetracosapentaenoyl-CoA => (2E,6Z,9Z,12Z,15Z,18Z)-Tetracosahexaenoyl-CoA. (6Z,9Z,12Z,15Z,18Z)-Tetracosapentaenoyl-CoA + Oxygen <=> (2E,6Z,9Z,12Z,15Z,18Z)-Tetracosahexaenoyl-CoA + Hydrogen peroxide (R07950, EC 1.3.3.6). Catalysed by acyl-CoA oxidase: ACOX1, 122858314.
6. (2E,6Z,9Z,12Z,15Z,18Z)-Tetracosahexaenoyl-CoA => (3R,6Z,9Z,12Z,15Z,18Z)-3-Hydroxytetracosapentaenoyl-CoA. (3R,6Z,9Z,12Z,15Z,18Z)-3-Hydroxytetracosapentaenoyl-CoA <=> (2E,6Z,9Z,12Z,15Z,18Z)-Tetracosahexaenoyl-CoA + H2O (R07951, EC 4.2.1.119). Catalysed by (3R)-3-hydroxyacyl-CoA dehydrogenase / 3a,7a,12a-trihydroxy-5b-cholest-24-enoyl-CoA hydratase / enoyl-CoA hydratase 2: Mfe2.
7. (3R,6Z,9Z,12Z,15Z,18Z)-3-Hydroxytetracosapentaenoyl-CoA => (6Z,9Z,12Z,15Z,18Z)-3-Oxotetracosapentaenoyl-CoA. (3R,6Z,9Z,12Z,15Z,18Z)-3-Hydroxytetracosapentaenoyl-CoA + NAD+ <=> (6Z,9Z,12Z,15Z,18Z)-3-Oxotetracosapentaenoyl-CoA + NADH + H+ (R07952, EC 1.1.1.-). Catalysed by (3R)-3-hydroxyacyl-CoA dehydrogenase / 3a,7a,12a-trihydroxy-5b-cholest-24-enoyl-CoA hydratase / enoyl-CoA hydratase 2: Mfe2.
8. (6Z,9Z,12Z,15Z,18Z)-3-Oxotetracosapentaenoyl-CoA => (4Z,7Z,10Z,13Z,16Z)-Docosapentaenoyl-CoA. (4Z,7Z,10Z,13Z,16Z)-Docosapentaenoyl-CoA + Acetyl-CoA <=> CoA + (6Z,9Z,12Z,15Z,18Z)-3-Oxotetracosapentaenoyl-CoA (R07953, EC 2.3.1.176). Catalysed by sterol carrier protein 2: ScpX.

## Fatty acid biosynthesis, initiation (module M00082, complete in this genome)
1. Acetyl-CoA => Malonyl-CoA. ATP + Acetyl-CoA + HCO3- <=> ADP + Orthophosphate + Malonyl-CoA (R00742, EC 6.4.1.2). Catalysed by acetyl-CoA carboxylase / biotin carboxylase 1: ACC (122858755).
2. Malonyl-CoA => Malonyl-[acyl-carrier protein]. Malonyl-CoA + Acyl-carrier protein <=> CoA + Malonyl-[acyl-carrier protein] (R01626, EC 2.3.1.39, 2.3.1.85). Catalysed by [acyl-carrier-protein] S-malonyltransferase: 122852099, 122853359; fatty acid synthase, animal type: 122850599, FASN1, 122856284, 122856308, 122856310, 122858803, 122858805, 122858806.
3. From the substrate of step 1: Acetyl-CoA => Acetyl-[acyl-carrier protein]. Acetyl-CoA + Acyl-carrier protein <=> CoA + Acetyl-[acyl-carrier protein] (R01624, EC 2.3.1.85). Catalysed by fatty acid synthase, animal type: 122850599, FASN1, 122856284, 122856308, 122856310, 122858803, 122858805, 122858806.
4. Acetyl-[acyl-carrier protein] + Malonyl-[acyl-carrier protein] => Acetoacetyl-[acp]. Reaction R04355 (122850599, FASN1, 122856284, 122856308, 122856310, 122858803, 122858805, 122858806, 122858368), as in step 1 of module M00083.

## Further reactions
* Hexadecanoic acid => Palmitoyl-CoA. ATP + Hexadecanoic acid + CoA <=> AMP + Palmitoyl-CoA + Diphosphate (R01280, EC 6.2.1.3). Catalysed by long-chain-fatty-acid---CoA ligase: 122849827, Acsl (122854540); long-chain-fatty-acid---CoA ligase: bgm (122853473), 122856565.
* Hexadecanoyl-[acp] => Hexadecanoic acid. Hexadecanoyl-[acp] + H2O <=> Acyl-carrier protein + Hexadecanoic acid (R01706, EC 2.3.1.85). Catalysed by fatty acid synthase, animal type: 122850599, FASN1, 122856284, 122856308, 122856310, 122858803, 122858805, 122858806.
* Hexadecanoyl-[acp] => 3-Oxostearoyl-[acp]. Hexadecanoyl-[acp] + Malonyl-[acyl-carrier protein] <=> 3-Oxostearoyl-[acp] + Acyl-carrier protein + CO2 (R07762, EC 2.3.1.179, 2.3.1.199). Catalysed by 3-oxoacyl-[acyl-carrier-protein] synthase II: 122858368; elongation of very long chain fatty acids protein 6: Baldspot (122854897).
* Palmitoyl-CoA => Hexadecanoic acid. Palmitoyl-CoA + H2O <=> CoA + Hexadecanoic acid (R01274, EC 3.1.2.22). Catalysed by palmitoyl-protein thioesterase: Ppt2 (122853179), Ppt1 (122858318).
* Palmitoyl-CoA => 3-Oxostearoyl-CoA. Malonyl-CoA + Palmitoyl-CoA <=> 3-Oxostearoyl-CoA + CoA + CO2 (R07758, EC 2.3.1.199). Catalysed by elongation of very long chain fatty acids protein 6: Baldspot.
* 3-Oxostearoyl-CoA => 3-Hydroxyoctadecanoyl-CoA. 3-Oxostearoyl-CoA + NADPH + H+ <=> 3-Hydroxyoctadecanoyl-CoA + NADP+ (R07759, EC 1.1.1.330). Catalysed by 17beta-estradiol 17-dehydrogenase / very-long-chain 3-oxoacyl-CoA reductase: 122860310, 122860311.
* 3-Hydroxyoctadecanoyl-CoA => (2E)-Octadecenoyl-CoA. 3-Hydroxyoctadecanoyl-CoA <=> (2E)-Octadecenoyl-CoA + H2O (R07760, EC 4.2.1.134). Catalysed by very-long-chain (3R)-3-hydroxyacyl-CoA dehydratase: 122847549, 122847550, Hacd2 (122859603).
* (2E)-Octadecenoyl-CoA => Stearoyl-CoA. (2E)-Octadecenoyl-CoA + NADPH + H+ <=> Stearoyl-CoA + NADP+ (R07761, EC 1.3.1.93). Catalysed by very-long-chain enoyl-CoA reductase: Sc2 (122851250).
* Links Stearoyl-CoA and Oleoyl-CoA. Stearoyl-CoA + 2 Ferrocytochrome b5 + Oxygen + 2 H+ <=> Oleoyl-CoA + 2 Ferricytochrome b5 + 2 H2O (R02222, EC 1.14.19.1). Catalysed by stearoyl-CoA desaturase (Delta-9 desaturase): 122848932, 122852305, 122852496, 122853762, 122854397, 122854577, 122854597, 122854829, 122854830, 122854835, 122854925, 122855856.
* L-Palmitoylcarnitine => Palmitoyl-CoA. Palmitoyl-CoA + L-Carnitine <=> CoA + L-Palmitoylcarnitine (R01923, EC 2.3.1.21). Catalysed by carnitine O-palmitoyltransferase 1, liver isoform: whd (122856572); carnitine O-palmitoyltransferase 2: CPT2 (122853334).
* Malonate => Malonyl-CoA. ATP + Malonate + CoA <=> AMP + Diphosphate + Malonyl-CoA (R12300, EC 6.2.1.76, 6.2.1.-). Catalysed by malonyl-CoA/methylmalonyl-CoA synthetase: Acsf3 (122857106).

## Other genes on the map
* 122854668: elongation of very long chain fatty acids protein 4-like [K10249; EC 2.3.1.199]
* 122855855: elongation of very long chain fatty acids protein 1-like [K10250; EC 2.3.1.199]
* 122858703: elongation of very long chain fatty acids protein AAEL008004-like isoform X1 [K10250; EC 2.3.1.199]
* 122858710: elongation of very long chain fatty acids protein AAEL008004-like isoform X1 [K10250; EC 2.3.1.199]
* 122858711: elongation of very long chain fatty acids protein-like [K10250; EC 2.3.1.199]
* 122854537: estradiol 17-beta-dehydrogenase 8-like [K13370; EC 1.1.1.62, 1.1.1.239]

## Modules complete in this genome
* beta-Oxidation, acyl-CoA synthesis (M00086)
* Fatty acid elongation in endoplasmic reticulum (M00415)
* Fatty acid biosynthesis, initiation (M00082)
* Fatty acid biosynthesis, elongation (M00083)
* Fatty acid elongation in mitochondria (M00085)
* beta-Oxidation (M00087)
* beta-Oxidation, peroxisome, VLCFA (M00861)
